Tryptophan metabolism in Staphylococcus aureus M1109
Subsystem of AGORA2 Staphylococcus aureus M1109, a genome-scale metabolic model of Staphylococcus aureus M1109, version 2.01. It holds 9 reactions and 14 genes.

- 2 Acetyl-CoA ⇌ Acetoacetyl-CoA + CoA in the cytosol. Acetyl Coenzyme A C-Acetyltransferase (EC 2.3.1.9), encoded by (WW5_RS14270 or WW5_RS15330 or WW5_RS13675) or (WW5_RS14270 or WW5_RS15330).
- chorismate + L-glutamine → anthranilate + L-glutamate + H+ + Pyruvate in the cytosol. anthranilate synthase (EC 4.1.3.27), encoded by 1169265.3.2088_1.peg or 1169265.3.2089_2.peg.
- anthranilate + 5-Phospho-alpha-D-ribose 1-diphosphate → Diphosphate + N-(5-Phospho-D-ribosyl)anthranilate in the cytosol. anthranilate phosphoribosyltransferase (EC 2.4.2.18), encoded by 1169265.3.2090_5.peg.
- N-(5-Phospho-D-ribosyl)anthranilate ⇌ 1-(2-Carboxyphenylamino)-1-deoxy-D-ribulose 5-phosphate in the cytosol. phosphoribosylanthranilate isomerase (EC 5.3.1.24), encoded by 1169265.3.2092_6.peg.
- 1-(2-Carboxyphenylamino)-1-deoxy-D-ribulose 5-phosphate + H+ → C-(3-Indolyl)-glycerol 3-phosphate + CO2 + H2O in the cytosol. indole-3-glycerol-phosphate synthase (EC 4.1.1.48), encoded by 1169265.3.2091_9.peg.
- C-(3-Indolyl)-glycerol 3-phosphate + L-serine → Glyceraldehyde 3-phosphate + H2O + L-tryptophan in the cytosol. tryptophan synthase (indoleglycerol phosphate) (EC 4.2.1.20), encoded by 1169265.3.2093_11.peg or 1169265.3.2094_10.peg.
- C-(3-Indolyl)-glycerol 3-phosphate ⇌ Glyceraldehyde 3-phosphate + Indole in the cytosol. (1S,2R)-1-C-(indol-3-yl)glycerol 3-phosphate (EC 4.2.1.20), encoded by WW5_RS05750 and WW5_RS05745.
- Indole + L-serine → H2O + L-tryptophan in the cytosol. tryptophan synthase (indole) (EC 4.2.1.122, 4.2.1.20), encoded by WW5_RS05745 and WW5_RS05750.
- chorismate + Ammonium → anthranilate + H2O + H+ + Pyruvate in the cytosol. anthranilate synthase 2 (EC 4.1.3.27), encoded by WW5_RS05720 and WW5_RS05725.